NT5076 (franciscozorrilla/melanie_screen_GEMs): Lysine biosynthesis
Organism: an organism or community that the file does not name
3 reactions and 2 genes.
The model file names no subsystems; reactions are grouped by the subsystem or pathway that their identifiers have in BiGG, VMH, KEGG or MetaCyc, so a group may be only a fragment of its pathway.

1. L-2,3,4,5-tetrahydrodipicolinate N2-acetyltransferase, EC 2.3.1.89
   Acetyl-CoA + H2O + 2,3,4,5-Tetrahydrodipicolinate => CoA + N-Acetyl-L-2-amino-6-oxopimelate  (cytosol)

2. E N-acetyl-L,L-diaminopimelate aminotransferase, EC 2.6.1.-
   L-Glutamate + N-Acetyl-L-2-amino-6-oxopimelate <=> 2-Oxoglutarate + N6-Acetyl-LL-2,6-diaminoheptanedioate  (cytosol)
   Genes: NZ_AAXA02000015_1_299

3. N-acetyl-L,L-diaminopimelate deacetylase, EC 3.5.1.47
   H2O + N6-Acetyl-LL-2,6-diaminoheptanedioate <=> LL-2,6-Diaminoheptanedioate + Acetate  (cytosol)
   Genes: NZ_AAXA02000015_1_635